One subsystem of AGORA2 Escherichia coli O157 H str 493 89, a genome-scale metabolic model of Escherichia coli O157 H str 493 89, version 2.01: 13 reactions and 11 genes.

- N6-(1,2-Dicarboxyethyl)-AMP <-> AMP + Fumarate in the cytosol. adenylsuccinate lyase (EC 4.3.2.2), encoded by KEQ_RS0121925.
- (S)-2-[5-Amino-1-(5-phospho-D-ribosyl)imidazole-4-carboxamido]succinate <-> 5-Amino-1-(5-Phospho-D-ribosyl)imidazole-4-carboxamide + Fumarate in the cytosol. adenylosuccinate lyase (EC 4.3.2.2), encoded by KEQ_RS0121925.
- 10-Formyltetrahydrofolate + 5-Amino-1-(5-Phospho-D-ribosyl)imidazole-4-carboxamide <-> 5-Formamido-1-(5-phospho-D-ribosyl)imidazole-4-carboxamide + 5,6,7,8-Tetrahydrofolate in the cytosol. Phosphoribosylaminoimidazolecarboxamide Formyltransferase (EC 2.1.2.3), encoded by 926027.3.2881_12.peg.
- H2O + IMP <-> 5-Formamido-1-(5-phospho-D-ribosyl)imidazole-4-carboxamide in the cytosol. IMP Cyclohydrolase (EC 2.1.2.3, 3.5.4.10), encoded by 926027.3.2881_12.peg.
- L-glutamine + H2O + 5-Phospho-alpha-D-ribose 1-diphosphate -> L-glutamate + Diphosphate + 5-Phospho-beta-D-ribosylamine in the cytosol. Glutamine Phosphoribosyldiphosphate Amidotransferase (EC 2.4.2.14), encoded by 926027.3.1000.peg.
- ATP + Glycine + 5-Phospho-beta-D-ribosylamine -> ADP + N1-(5-Phospho-D-ribosyl)glycinamide + H+ + phosphate in the cytosol. phosphoribosylglycinamide synthetase (EC 6.3.4.13), encoded by 926027.3.2880.peg.
- 10-Formyltetrahydrofolate + N1-(5-Phospho-D-ribosyl)glycinamide -> N2-Formyl-N1-(5-phospho-D-ribosyl)glycinamide + H+ + 5,6,7,8-Tetrahydrofolate in the cytosol. phosphoribosylglycinamide formyltransferase, irreversible (EC 2.1.2.2), encoded by 926027.3.1171_3.peg.
- ATP + N2-Formyl-N1-(5-phospho-D-ribosyl)glycinamide + L-glutamine + H2O -> ADP + 2-(Formamido)-N1-(5-phospho-D-ribosyl)acetamidine + L-glutamate + H+ + phosphate in the cytosol. Phosphoribosylformylglycinamidine Synthase (EC 6.3.5.3), encoded by 926027.3.1235_5_6.peg or 926027.3.1235_5_6.peg.
- ATP + 2-(Formamido)-N1-(5-phospho-D-ribosyl)acetamidine -> ADP + 5-amino-1-(5-phospho-D-ribosyl)imidazole + 2 H+ + phosphate in the cytosol. phosphoribosylaminoimidazole synthase (EC 6.3.3.1), encoded by 926027.3.1170_8.peg.
- 5-amino-1-(5-phospho-D-ribosyl)imidazole + ATP + Bicarbonate -> 5-amino-1-(5-phospho-D-ribosyl)imidazole-4-carboxylate + ADP + H+ + phosphate in the cytosol. Phosphoribosylaminoimidazole carboxylase (EC 4.1.1.21), encoded by 926027.3.3614_9.peg.
- 5-amino-1-(5-phospho-D-ribosyl)imidazole-4-carboxylate + L-aspartate + ATP -> (S)-2-[5-Amino-1-(5-phospho-D-ribosyl)imidazole-4-carboxamido]succinate + ADP + H+ + phosphate in the cytosol. phosphoribosylaminoimidazolesuccinocarboxamide synthase (EC 6.3.2.6), encoded by 926027.3.1146_10.peg.
- ATP + Formate + N1-(5-Phospho-D-ribosyl)glycinamide -> ADP + N2-Formyl-N1-(5-phospho-D-ribosyl)glycinamide + H+ + phosphate in the cytosol. GAR transformylase-T (EC 2.1.2.-), encoded by KEQ_RS0115415.
- ATP + Inosine -> ADP + H+ + IMP in the cytosol. Insosine Kinase (EC 2.7.1.73), encoded by KEQ_RS0112235.

Genes: KEQ_RS0121925, 926027.3.2881_12.peg, 926027.3.3614_9.peg, 926027.3.1171_3.peg, KEQ_RS0115415, 926027.3.1000.peg, KEQ_RS0112235, 926027.3.2880.peg, 926027.3.1170_8.peg, 926027.3.1146_10.peg, 926027.3.1235_5_6.peg

Subsystem: Purine synthesis